Murein Biosynthesis in an organism or community that the file does not name
Subsystem of LF_bin_7_pep (JianfengLiu1/Biohydrogen_GEMs_iMeta), a genome-scale metabolic model of an organism or community that the file does not name. It holds 12 reactions and 8 genes.
The model file names no subsystems; reactions are grouped by the subsystem or pathway that their identifiers have in BiGG, VMH, KEGG or MetaCyc, so a group may be only a fragment of its pathway.

1. N-Acetylneuraminate pyruvate-lyase, EC 2.5.1.56
   N-Acetyl-D-mannosamine + H2O + Phosphoenolpyruvate <-> N-Acetylneuraminate + Phosphate  (cytosol)
   Rhea 19273, 19274; KEGG R01804; MetaNetX MNXR95297

2. Murein D,D-carboxypeptidase (murein5p3p) (periplasm), EC 3.4.16.4
   H2O + Two linked disacharide pentapeptide and tripeptide murein units (uncrosslinked, middle of chain) -> D-Alanine + Two linked disacharide tetrapeptide and tripeptide murein units (uncrosslinked, middle of chain)  (periplasm)
   Genes: LF_bin_7_GM000610
   MetaNetX MNXR143209

3. Murein polymerizing transglycosylase
   2 Undecaprenyl-diphospho-N-acetylmuramoyl-(N-acetylglucosamine)-L-ala-D-glu-meso-2,6-diaminopimeloyl-D-ala-D-ala [cytosol] -> 2 H+ [cytosol] + Two linked disacharide pentapeptide murein units (uncrosslinked, middle of chain) [periplasm] + 2 Undecaprenyl diphosphate [cytosol]
   Genes: LF_bin_7_GM000096 or LF_bin_7_GM000158 or LF_bin_7_GM000762 or (LF_bin_7_GM000154 and LF_bin_7_GM000762) or (LF_bin_7_GM000762 and LF_bin_7_GM001184) or (LF_bin_7_GM000051 and LF_bin_7_GM000762 and LF_bin_7_GM001184) or (LF_bin_7_GM000096 and LF_bin_7_GM000762 and LF_bin_7_GM001184)
   MetaNetX MNXR143249

4. Murein crosslinking transpeptidase 1A:(A2pm->D-ala) (periplasm)
   Two linked disacharide pentapeptide murein units (uncrosslinked, middle of chain) -> D-Alanine + Two disacharide linked murein units, pentapeptide crosslinked tetrapeptide (A2pm->D-ala) (middle of chain)  (periplasm)
   Genes: LF_bin_7_GM000096 or LF_bin_7_GM001185
   MetaNetX MNXR101426

5. Murein D,D-carboxypeptidase (murein5px4p) (periplasm), EC 3.4.16.4
   H2O + Two disacharide linked murein units, pentapeptide crosslinked tetrapeptide (A2pm->D-ala) (middle of chain) -> D-Alanine + Two disacharide linked murein units, tetrapeptide corsslinked tetrapeptide (A2pm->D-ala) (middle of chain)  (periplasm)
   Genes: LF_bin_7_GM000610
   MetaNetX MNXR143206

6. Murein crosslinking transpeptidase 1B:(A2pm->A2pm) (periplasm)
   Two linked disacharide pentapeptide murein units (uncrosslinked, middle of chain) -> D-Alanyl-D-alanine + Two disacharide linked murein units, pentapeptide corsslinked tripeptide (A2pm->A2pm) (middle of chain)  (periplasm)
   Genes: LF_bin_7_GM000096 or LF_bin_7_GM001185
   MetaNetX MNXR143204

7. Murein D,D-carboxypeptidase (murein5p5p) (periplasm), EC 3.4.16.4
   H2O + Two linked disacharide pentapeptide murein units (uncrosslinked, middle of chain) -> D-Alanine + Two linked disacharide pentapeptide and tetrapeptide murein units (uncrosslinked, middle of chain)  (periplasm)
   Genes: LF_bin_7_GM000610
   MetaNetX MNXR101431

8. Murein D,D-carboxypeptidase (murein5p4p) (periplasm), EC 3.4.16.4
   H2O + Two linked disacharide pentapeptide and tetrapeptide murein units (uncrosslinked, middle of chain) -> D-Alanine + Two linked disacharide tetrapeptide murein units (uncrosslinked, middle of chain)  (periplasm)
   Genes: LF_bin_7_GM000610
   MetaNetX MNXR143208

9. Murein L,D-carboxypeptidase (murein4p4p) (periplasm), EC 3.4.17.13
   H2O + Two linked disacharide tetrapeptide murein units (uncrosslinked, middle of chain) -> D-Alanine + Two linked disacharide tetrapeptide and tripeptide murein units (uncrosslinked, middle of chain)  (periplasm)
   MetaNetX MNXR143238

10. Murein polymerizing transglycosylase 2 (three linked units)
   Two linked disacharide pentapeptide murein units (uncrosslinked, middle of chain) [periplasm] + Undecaprenyl-diphospho-N-acetylmuramoyl-(N-acetylglucosamine)-L-ala-D-glu-meso-2,6-diaminopimeloyl-D-ala-D-ala [cytosol] -> H+ [cytosol] + Three linked disacharide pentapeptide murein units (uncrosslinked, middle of chain) [periplasm] + Undecaprenyl diphosphate [cytosol]
   Genes: LF_bin_7_GM000762 or (LF_bin_7_GM000154 and LF_bin_7_GM000762) or (LF_bin_7_GM000762 and LF_bin_7_GM001184) or (LF_bin_7_GM000051 and LF_bin_7_GM000762 and LF_bin_7_GM001184) or (LF_bin_7_GM000096 and LF_bin_7_GM000762 and LF_bin_7_GM001184)
   MetaNetX MNXR143250

11. Murein crosslinking transpeptidase 1A:(A2pm->D-ala) (periplasm)
   Three linked disacharide pentapeptide murein units (uncrosslinked, middle of chain) -> 2 D-Alanine + Three disacharide linked murein units (pentapeptide crosslinked tetrapeptide (A2pm->D-ala) tetrapeptide corsslinked tetrapeptide (A2pm->D-ala)) (middle of chain)  (periplasm)
   Genes: LF_bin_7_GM000096 or LF_bin_7_GM001185
   MetaNetX MNXR143205

12. Murein D,D-carboxypeptidase (murein5px4px4p) (periplasm), EC 3.4.16.4
   H2O + Three disacharide linked murein units (pentapeptide crosslinked tetrapeptide (A2pm->D-ala) tetrapeptide corsslinked tetrapeptide (A2pm->D-ala)) (middle of chain) -> D-Alanine + Three disacharide linked murein units (tetrapeptide crosslinked tetrapeptide (A2pm->D-ala) & tetrapeptide corsslinked tetrapeptide (A2pm->D-ala)) (middle of chain)  (periplasm)
   Genes: LF_bin_7_GM000610
   MetaNetX MNXR143207

Genes: LF_bin_7_GM000096, LF_bin_7_GM001185, LF_bin_7_GM000610, LF_bin_7_GM000158, LF_bin_7_GM000762, LF_bin_7_GM000154, LF_bin_7_GM001184, LF_bin_7_GM000051